Aminoacyl-tRNA biosynthesis in an organism or community that the file does not name
Subsystem of Model Exported from COBRA Toolbox (emilpaulitz/PCM), a genome-scale metabolic model of an organism or community that the file does not name. It holds 29 reactions and 10 genes.

reaction | equation | compartment | EC | gene rule | PMID
L-tyrosine:tRNA(Tyr) ligase (AMP-forming) | Adenosine 5-triphosphate + L-Tyrosine + tRNA(Tyr) -> Adenosine 5-monophosphate + Diphosphate, Pyrophosphate + L-Tyrosyl-tRNA(Tyr) | chloroplast | - | ATBur_0_3G11750 | -
L-Cysteine:tRNA(Cys) ligase (AMP-forming) (reversible) | Adenosine 5-monophosphate + Diphosphate, Pyrophosphate + L-Cysteinyl-tRNA(Cys) -> Adenosine 5-triphosphate + Cysteine + tRNA(Cys) | chloroplast | - | ATBur_0_2G30100 | -
L-alanine:tRNA(Ala) ligase (AMP-forming) | Adenosine 5-triphosphate + L-Alanine + tRNA(Ala) -> Adenosine 5-monophosphate + Diphosphate, Pyrophosphate + L-Alanyl-tRNA | chloroplast | - | ATBur_0_5G29570 | -
L-glutamine:tRNA(Gln) ligase (AMP-forming) (reversible) | Adenosine 5-monophosphate + Diphosphate, Pyrophosphate + Glutaminyl-tRNA -> Adenosine 5-triphosphate + Glutamine + tRNA(Gln) | chloroplast | - | - | -
L-arginine:tRNA(Arg) ligase (AMP-forming) | Adenosine 5-triphosphate + L-Arginine + tRNA(Arg) -> Adenosine 5-monophosphate + Diphosphate, Pyrophosphate + L-Arginyl-tRNA(Arg) | chloroplast | - | - | -
L-histidine:tRNA(His) ligase (AMP-forming) (reversible) | Adenosine 5-monophosphate + Diphosphate, Pyrophosphate + L-Histidyl-tRNA(His) -> Adenosine 5-triphosphate + L-Histidine + tRNA(His) | chloroplast | - | - | -
L-asparagine:tRNA(Asn) ligase (AMP-forming) | Adenosine 5-triphosphate + L-Asparagine + tRNA(Asn) -> Adenosine 5-monophosphate + Diphosphate, Pyrophosphate + L-Asparaginyl-tRNA(Asn) | chloroplast | - | ATBur_0_4G24670 | -
L-Isoleucine:tRNA(Ile) ligase (AMP-forming) (reversible) | Adenosine 5-monophosphate + Diphosphate, Pyrophosphate + L-Isoleucyl-tRNA(Ile) -> Adenosine 5-triphosphate + L-Isoleucine + tRNA(Ile) | chloroplast | - | ATBur_0_5G48150 | -
L-Cysteine:tRNA(Cys) ligase (AMP-forming) | Adenosine 5-triphosphate + Cysteine + tRNA(Cys) -> Adenosine 5-monophosphate + Diphosphate, Pyrophosphate + L-Cysteinyl-tRNA(Cys) | chloroplast | - | ATBur_0_2G30100 | -
L-leucine:tRNA(Leu) ligase (AMP-forming) (reversible) | Adenosine 5-monophosphate + Diphosphate, Pyrophosphate + L-Leucyl-tRNA -> Adenosine 5-triphosphate + L-Leucine + tRNA(Leu) | chloroplast | - | - | -
L-glutamine:tRNA(Gln) ligase (AMP-forming) | Adenosine 5-triphosphate + Glutamine + tRNA(Gln) -> Adenosine 5-monophosphate + Diphosphate, Pyrophosphate + Glutaminyl-tRNA | chloroplast | - | - | -
L-Methionine:tRNAMet ligase (AMP-forming) (reversible) | Adenosine 5-monophosphate + Diphosphate, Pyrophosphate + L-Methionyl-tRNA -> Adenosine 5-triphosphate + L-Methionine + tRNA(Met) | chloroplast | - | ATBur_0_3G50600 | -
glycine:tRNA(Gly) ligase (AMP-forming) | Adenosine 5-triphosphate + Glycine + tRNA(Gly) -> Adenosine 5-monophosphate + Diphosphate, Pyrophosphate + Glycyl-tRNA(Gly) | chloroplast | - | ATBur_0_3G43560 | -
L-phenylalanine:tRNA(Ala) ligase (AMP-forming) (reversible) | Adenosine 5-monophosphate + Diphosphate, Pyrophosphate + L-Phenylalanyl-tRNA(Phe) -> Adenosine 5-triphosphate + tRNA(Phe) + Phenylalanine | chloroplast | - | - | -
L-histidine:tRNA(His) ligase (AMP-forming) | Adenosine 5-triphosphate + L-Histidine + tRNA(His) -> Adenosine 5-monophosphate + Diphosphate, Pyrophosphate + L-Histidyl-tRNA(His) | chloroplast | - | - | -
L-threonine:tRNA(Thr) ligase (AMP-forming) (reversible) | Adenosine 5-monophosphate + Diphosphate, Pyrophosphate + L-Threonyl-tRNA(Thr) -> Adenosine 5-triphosphate + L-Threonine + tRNA(Thr) | chloroplast | - | - | -
L-Isoleucine:tRNA(Ile) ligase (AMP-forming) | Adenosine 5-triphosphate + L-Isoleucine + tRNA(Ile) -> Adenosine 5-monophosphate + Diphosphate, Pyrophosphate + L-Isoleucyl-tRNA(Ile) | chloroplast | - | ATBur_0_5G48150 | -
L-Tryptophan -tRNA(Trp) ligase (AMP-forming) (reversible) | Adenosine 5-monophosphate + Diphosphate, Pyrophosphate + L-Tryptophanyl-tRNA(Trp) -> Adenosine 5-triphosphate + L-Tryptophan + tRNA(Trp) | chloroplast | - | ATBur_0_2G25080 | -
L-leucine:tRNA(Leu) ligase (AMP-forming) | Adenosine 5-triphosphate + L-Leucine + tRNA(Leu) -> Adenosine 5-monophosphate + Diphosphate, Pyrophosphate + L-Leucyl-tRNA | chloroplast | - | - | -
L-Valine:tRNAVal ligase (AMP-forming) (reversible) | Adenosine 5-monophosphate + Diphosphate, Pyrophosphate + L-Valyl-tRNA(Val) -> Adenosine 5-triphosphate + L-Valine + tRNA(Val) | chloroplast | - | ATBur_0_5G24490 | -
L-lysine:tRNALys ligase (AMP-forming) | Adenosine 5-triphosphate + tRNA(Lys) + Lysine -> Adenosine 5-monophosphate + Diphosphate, Pyrophosphate + L-Lysyl-tRNA | chloroplast | - | - | -
L-Methionine:tRNAMet ligase (AMP-forming) | Adenosine 5-triphosphate + L-Methionine + tRNA(Met) -> Adenosine 5-monophosphate + Diphosphate, Pyrophosphate + L-Methionyl-tRNA | chloroplast | - | ATBur_0_3G50600 | -
L-phenylalanine:tRNA(Ala) ligase (AMP-forming) | Adenosine 5-triphosphate + tRNA(Phe) + Phenylalanine -> Adenosine 5-monophosphate + Diphosphate, Pyrophosphate + L-Phenylalanyl-tRNA(Phe) | chloroplast | - | - | -
L-proline:tRNA(Pro) ligase (AMP-forming) | Adenosine 5-triphosphate + L-Proline + tRNA(Pro) -> Adenosine 5-monophosphate + Diphosphate, Pyrophosphate + L-Prolyl-tRNA(Pro) | chloroplast | - | ATBur_0_5G51370 | -
L-serine:tRNA(Ser) ligase (AMP-forming) | Adenosine 5-triphosphate + tRNA(Ser) + Serine -> Adenosine 5-monophosphate + Diphosphate, Pyrophosphate + L-Seryl-tRNA(Ser) | chloroplast | - | - | -
L-threonine:tRNA(Thr) ligase (AMP-forming) | Adenosine 5-triphosphate + L-Threonine + tRNA(Thr) -> Adenosine 5-monophosphate + Diphosphate, Pyrophosphate + L-Threonyl-tRNA(Thr) | chloroplast | - | - | -
L-Tryptophan -tRNA(Trp) ligase (AMP-forming) | Adenosine 5-triphosphate + L-Tryptophan + tRNA(Trp) -> Adenosine 5-monophosphate + Diphosphate, Pyrophosphate + L-Tryptophanyl-tRNA(Trp) | chloroplast | - | ATBur_0_2G25080 | -
L-Valine:tRNAVal ligase (AMP-forming) | Adenosine 5-triphosphate + L-Valine + tRNA(Val) -> Adenosine 5-monophosphate + Diphosphate, Pyrophosphate + L-Valyl-tRNA(Val) | chloroplast | - | ATBur_0_5G24490 | -
L-aspartate:tRNA(Asp) ligase (AMP-forming) | Adenosine 5-triphosphate + Aspartate + tRNA(Asp) -> Adenosine 5-monophosphate + Diphosphate, Pyrophosphate + L-Aspartyl-tRNA(Asp) | chloroplast | - | - | -

Genes: ATBur_0_3G11750, ATBur_0_5G29570, ATBur_0_4G24670, ATBur_0_2G30100, ATBur_0_3G43560, ATBur_0_5G48150, ATBur_0_3G50600, ATBur_0_5G51370, ATBur_0_2G25080, ATBur_0_5G24490